TCA cycle V (2-oxoglutarate synthase) in Lachnobacterium bovis NK4B19
Subsystem of Lachnobacterium_bovis_NK4B19_[LacbovNK4B19_FD]-draft (thh32/MiMiC2), a genome-scale metabolic model of Lachnobacterium bovis NK4B19. It holds 7 reactions and 1 gene.

reaction | equation | compartment | EC | gene rule | PMID
rxn00973_c0: citrate hydroxymutase | Citrate <-> Isocitrate | cytosol | 4.2.1.3, 4.2.1.4 | scaffold00004_9378_11531 | -
rxn01388_c0: isocitrate hydro-lyase (cis-aconitate-forming) | Isocitrate <-> H2O + cis-Aconitate | cytosol | 4.2.1.3, 4.2.1.4 | scaffold00004_9378_11531 | -
rxn00974_c0: citrate hydro-lyase (cis-aconitate-forming) | Citrate <-> H2O + cis-Aconitate | cytosol | 4.2.1.3, 4.2.1.4 | scaffold00004_9378_11531 | -
rxn15280_c0: isocitrate hydro-lyase (cis-aconitate-forming) | D-threo-Isocitric acid <-> H2O + cis-Aconitate | cytosol | 4.2.1.3, 4.2.1.4 | scaffold00004_9378_11531 | -
rxn15281_c0: isocitrate hydro-lyase (cis-aconitate-forming) | D-erythro-Isocitric acid <-> H2O + cis-Aconitate | cytosol | 4.2.1.3, 4.2.1.4 | scaffold00004_9378_11531 | -
rxn15171_c0: citrate hydroxymutase | Citrate <-> D-threo-Isocitric acid | cytosol | 4.2.1.3, 4.2.1.4 | scaffold00004_9378_11531 | -
rxn15172_c0: citrate hydroxymutase | Citrate <-> D-erythro-Isocitric acid | cytosol | 4.2.1.3, 4.2.1.4 | scaffold00004_9378_11531 | -